One subsystem of model_modified (SysBioChalmers/EnzymeConstrained_humanModels), a genome-scale metabolic model of Homo sapiens: 1846 reactions and 344 genes (part 4 of 9).

- Na+ [extracellular] + phenylalanine [extracellular] + proline [cytosol] => Na+ [cytosol] + phenylalanine [cytosol] + proline [extracellular]. HMR_5686, encoded by SLC7A6. PMID 14770309, 14770310.
- Na+ [extracellular] + phenylalanine [cytosol] + proline [extracellular] => Na+ [cytosol] + phenylalanine [extracellular] + proline [cytosol]. HMR_5743, encoded by SLC7A6. PMID 14770309, 14770310.
- Na+ [extracellular] + phenylalanine [extracellular] + valine [cytosol] => Na+ [cytosol] + phenylalanine [cytosol] + valine [extracellular]. HMR_5688, encoded by SLC7A6. PMID 14770309, 14770310.
- Na+ [extracellular] + phenylalanine [cytosol] + valine [extracellular] => Na+ [cytosol] + phenylalanine [extracellular] + valine [cytosol]. HMR_5773, encoded by SLC7A6. PMID 14770309, 14770310.
- Na+ [extracellular] + phenylalanine [extracellular] + threonine [cytosol] => Na+ [cytosol] + phenylalanine [cytosol] + threonine [extracellular]. HMR_5689, encoded by SLC7A6. PMID 14770309, 14770310.
- Na+ [extracellular] + threonine [extracellular] + tyrosine [cytosol] => Na+ [cytosol] + threonine [cytosol] + tyrosine [extracellular]. HMR_5789, encoded by SLC7A6. PMID 14770309, 14770310.
- Na+ [extracellular] + threonine [cytosol] + tyrosine [extracellular] => Na+ [cytosol] + threonine [extracellular] + tyrosine [cytosol]. HMR_5704, encoded by SLC7A6. PMID 14770309, 14770310.
- Na+ [extracellular] + proline [cytosol] + threonine [extracellular] => Na+ [cytosol] + proline [extracellular] + threonine [cytosol]. HMR_5792, encoded by SLC7A6. PMID 14770309, 14770310.
- Na+ [extracellular] + proline [extracellular] + tryptophan [cytosol] => Na+ [cytosol] + proline [cytosol] + tryptophan [extracellular]. HMR_5742, encoded by SLC7A6. PMID 14770309, 14770310.
- Na+ [extracellular] + proline [cytosol] + tryptophan [extracellular] => Na+ [cytosol] + proline [extracellular] + tryptophan [cytosol]. HMR_5671, encoded by SLC7A6 or SLC7A5. PMID 14770309, 14770310.
- Na+ [extracellular] + proline [extracellular] + tyrosine [cytosol] => Na+ [cytosol] + proline [cytosol] + tyrosine [extracellular]. HMR_5744, encoded by SLC7A6. PMID 14770309, 14770310.
- Na+ [extracellular] + proline [cytosol] + tyrosine [extracellular] => Na+ [cytosol] + proline [extracellular] + tyrosine [cytosol]. HMR_5701, encoded by SLC7A6. PMID 14770309, 14770310.
- Na+ [extracellular] + proline [extracellular] + valine [cytosol] => Na+ [cytosol] + proline [cytosol] + valine [extracellular]. HMR_5748, encoded by SLC7A6. PMID 14770309, 14770310.
- Na+ [extracellular] + proline [cytosol] + valine [extracellular] => Na+ [cytosol] + proline [extracellular] + valine [cytosol]. HMR_5777, encoded by SLC7A6. PMID 14770309, 14770310.
- Na+ [extracellular] + proline [extracellular] + threonine [cytosol] => Na+ [cytosol] + proline [cytosol] + threonine [extracellular]. HMR_5749, encoded by SLC7A6. PMID 14770309, 14770310.
- H+ [lysosome] + proline [lysosome] <=> H+ [cytosol] + proline [cytosol]. Transport of L-Proline   via Proton Symport, Reversible, Lysosomal (EC 1.14.11.2), encoded by SLC36A1. PMID 11390972, 11959859.
- aspartate [extracellular] + Na+ [extracellular] + proline [cytosol] => aspartate [cytosol] + Na+ [cytosol] + proline [extracellular]. Aspartate Intake by System Asct-1 Transporter, encoded by SLC1A4. PMID 14502423, 11824937.
- 3-sulfinoalanine [cytosol] + aspartate [mitochondria] <=> 3-sulfinoalanine [mitochondria] + aspartate [cytosol]. HMR_3863, encoded by SLC25A13 or SLC25A12.
- 3-sulfinoalanine [mitochondria] + glutamate [cytosol] + H+ [inner mitochondria] => 3-sulfinoalanine [cytosol] + glutamate [mitochondria] + H+ [mitochondria]. HMR 3864, encoded by SLC25A13 or SLC25A12.
- lysine [cytosol] + Na+ [extracellular] + proline [extracellular] => lysine [extracellular] + Na+ [cytosol] + proline [cytosol]. HMR_5877, encoded by SLC7A6. PMID 14770309, 14770310.
- glutamate [extracellular] + Na+ [extracellular] + proline [cytosol] => glutamate [cytosol] + Na+ [cytosol] + proline [extracellular]. Glutamate Intake by System Asct-1 Transporter, encoded by SLC1A4. PMID 14502423, 11824937.
- cystine [extracellular] + glutamate [cytosol] => cystine [cytosol] + glutamate [extracellular]. HMR_4931, encoded by SLC7A11 and SLC3A2. PMID 14770309, 14770310.
- glutamate [extracellular] + H+ [extracellular] + K+ [cytosol] + 3 Na+ [extracellular] => glutamate [cytosol] + H+ [cytosol] + K+ [extracellular] + 3 Na+ [cytosol]. HMR_4932, encoded by SLC1A3 or SLC1A7. PMID 14530974.
- aspartate [mitochondria] + glutamate [cytosol] + H+ [inner mitochondria] => aspartate [cytosol] + glutamate [mitochondria] + H+ [mitochondria]. HMR_3825, encoded by SLC25A13 or SLC25A12. PMID 14598172, 18406340.
- glutamate [cytosol] + H+ [cytosol] => glutamate [mitochondria] + H+ [mitochondria]. HMR_5122, encoded by SLC25A22. PMID 14598172, 8132483.
- glutamate [extracellular] + Na+ [extracellular] => glutamate [cytosol] + Na+ [cytosol]. HMR_5330, encoded by SLC1A3 or SLC1A7 or SLC25A20. PMID 10823827.
- arginine [cytosol] + Na+ [extracellular] + proline [extracellular] => arginine [extracellular] + Na+ [cytosol] + proline [cytosol]. HMR_5878, encoded by SLC7A6. PMID 14770309, 14770310.
- Na+ [extracellular] + ornithine [cytosol] + proline [extracellular] => Na+ [cytosol] + ornithine [extracellular] + proline [cytosol]. HMR_5879, encoded by SLC7A6. PMID 14770309, 14770310.
- histidine [cytosol] + Na+ [extracellular] + proline [extracellular] => histidine [extracellular] + Na+ [cytosol] + proline [cytosol]. HMR_5880, encoded by SLC7A6. PMID 14770309, 14770310.
- citrulline [cytosol] + Na+ [extracellular] + proline [extracellular] => citrulline [extracellular] + Na+ [cytosol] + proline [cytosol]. HMR_5881, encoded by SLC7A6. PMID 14770309, 14770310.
- H+ [extracellular] + proline [extracellular] => H+ [cytosol] + proline [cytosol]. HMR_6373, encoded by SLC36A1 or SLC36A4. PMID 12748860.
- Na+ [extracellular] + threonine [extracellular] + valine [cytosol] => Na+ [cytosol] + threonine [cytosol] + valine [extracellular]. HMR_5794, encoded by SLC7A6. PMID 14770309, 14770310.
- Na+ [extracellular] + threonine [cytosol] + valine [extracellular] => Na+ [cytosol] + threonine [extracellular] + valine [cytosol]. HMR_5779, encoded by SLC7A6. PMID 14770309, 14770310.
- lysine [cytosol] + Na+ [extracellular] + threonine [extracellular] => lysine [extracellular] + Na+ [cytosol] + threonine [cytosol]. HMR_5892, encoded by SLC7A6. PMID 14770309, 14770310.
- arginine [cytosol] + Na+ [extracellular] + threonine [extracellular] => arginine [extracellular] + Na+ [cytosol] + threonine [cytosol]. HMR_5893, encoded by SLC7A6. PMID 14770309, 14770310.
- Na+ [extracellular] + ornithine [cytosol] + threonine [extracellular] => Na+ [cytosol] + ornithine [extracellular] + threonine [cytosol]. HMR_5894, encoded by SLC7A6. PMID 14770309, 14770310.
- histidine [cytosol] + Na+ [extracellular] + threonine [extracellular] => histidine [extracellular] + Na+ [cytosol] + threonine [cytosol]. HMR_5895, encoded by SLC7A6. PMID 14770309, 14770310.
- citrulline [cytosol] + Na+ [extracellular] + threonine [extracellular] => citrulline [extracellular] + Na+ [cytosol] + threonine [cytosol]. HMR_5896, encoded by SLC7A6. PMID 14770309, 14770310.
- valine [cytosol] <=> valine [extracellular]. HMR_5089, encoded by SLC7A2 or SLC7A5 or SLC36A1 or SLC7A1 or SLC43A1 or SLC7A7 or SLC43A2. PMID 12930836, 16288981, 911815, 10049700, 10574970, 11389679, 11557028, 11564694, 12824232, 14574404.
- tryptophan [cytosol] + valine [extracellular] <=> tryptophan [extracellular] + valine [cytosol]. HMR_5529, encoded by SLC7A5 or ABCA1. PMID 14770309, 14770310.
- tryptophan [cytosol] <=> tryptophan [extracellular]. HMR_5080, encoded by SLC7A2 or SLC7A5 or SLC36A1 or SLC7A1 or SLC43A1 or SLC7A7 or SLC43A2. PMID 12930836, 16288981, 911815, 10049700, 10574970, 11389679, 11557028, 11564694, 12824232, 14574404.
- tryptophan [cytosol] + tyrosine [extracellular] <=> tryptophan [extracellular] + tyrosine [cytosol]. HMR_5524, encoded by SLC7A5. PMID 14770309, 14770310.
- Na+ [extracellular] + tryptophan [extracellular] + tyrosine [cytosol] => Na+ [cytosol] + tryptophan [cytosol] + tyrosine [extracellular]. HMR_5668, encoded by SLC7A6 or SLC7A5. PMID 14770309, 14770310.
- Na+ [extracellular] + tryptophan [cytosol] + tyrosine [extracellular] => Na+ [cytosol] + tryptophan [extracellular] + tyrosine [cytosol]. HMR_5697, encoded by SLC7A6. PMID 14770309, 14770310.
- Na+ [extracellular] + tryptophan [extracellular] + valine [cytosol] => Na+ [cytosol] + tryptophan [cytosol] + valine [extracellular]. HMR_5673, encoded by SLC7A6 or SLC7A5. PMID 14770309, 14770310.
- Na+ [extracellular] + tryptophan [cytosol] + valine [extracellular] => Na+ [cytosol] + tryptophan [extracellular] + valine [cytosol]. HMR_5772, encoded by SLC7A6. PMID 14770309, 14770310.
- lysine [cytosol] + Na+ [extracellular] + tryptophan [extracellular] => lysine [extracellular] + Na+ [cytosol] + tryptophan [cytosol]. HMR_5852, encoded by SLC7A6. PMID 14770309, 14770310.
- tryptophan [cytosol] + 3-hydroxy-L-kynurenine [extracellular] <=> 3-hydroxy-L-kynurenine [cytosol] + tryptophan [extracellular]. Transport of 3-Hydroxy-L-Kynurenine, encoded by SLC7A5.
- arginine [cytosol] + Na+ [extracellular] + tryptophan [extracellular] => arginine [extracellular] + Na+ [cytosol] + tryptophan [cytosol]. HMR_5853, encoded by SLC7A6. PMID 14770309, 14770310.
- Na+ [extracellular] + ornithine [cytosol] + tryptophan [extracellular] => Na+ [cytosol] + ornithine [extracellular] + tryptophan [cytosol]. HMR_5854, encoded by SLC7A6. PMID 14770309, 14770310.
- histidine [cytosol] + Na+ [extracellular] + tryptophan [extracellular] => histidine [extracellular] + Na+ [cytosol] + tryptophan [cytosol]. HMR_5855, encoded by SLC7A6. PMID 14770309, 14770310.
- citrulline [cytosol] + Na+ [extracellular] + tryptophan [extracellular] => citrulline [extracellular] + Na+ [cytosol] + tryptophan [cytosol]. HMR_5856, encoded by SLC7A6. PMID 14770309, 14770310.
- tyrosine [cytosol] + valine [extracellular] <=> tyrosine [extracellular] + valine [cytosol]. HMR_5546, encoded by SLC7A5. PMID 14770309, 14770310.
- tyrosine [cytosol] <=> tyrosine [extracellular]. HMR_5074, encoded by SLC7A2 or SLC7A5 or SLC36A1 or SLC7A1 or SLC43A1 or SLC7A7 or SLC43A2. PMID 12930836, 16288981, 911815, 10049700, 10574970, 11389679, 11557028, 11564694, 12824232, 14574404.
- Na+ [extracellular] + tyrosine [extracellular] + valine [cytosol] => Na+ [cytosol] + tyrosine [cytosol] + valine [extracellular]. HMR_5703, encoded by SLC7A6. PMID 14770309, 14770310.
- Na+ [extracellular] + tyrosine [cytosol] + valine [extracellular] => Na+ [cytosol] + tyrosine [extracellular] + valine [cytosol]. HMR_5774, encoded by SLC7A6. PMID 14770309, 14770310.
- lysine [cytosol] + Na+ [extracellular] + tyrosine [extracellular] => lysine [extracellular] + Na+ [cytosol] + tyrosine [cytosol]. HMR_5862, encoded by SLC7A6. PMID 14770309, 14770310.
- tyrosine [cytosol] => tyrosine [mitochondria]. Vesicular Transport, no gene assigned. PMID 10049700, 10574970, 11389679, 11557028, 11564694, 12824232, 12930836, 14574404, 16288981, 911815.
- arginine [cytosol] + Na+ [extracellular] + tyrosine [extracellular] => arginine [extracellular] + Na+ [cytosol] + tyrosine [cytosol]. HMR_5863, encoded by SLC7A6. PMID 14770309, 14770310.
- Na+ [extracellular] + ornithine [cytosol] + tyrosine [extracellular] => Na+ [cytosol] + ornithine [extracellular] + tyrosine [cytosol]. HMR_5864, encoded by SLC7A6. PMID 14770309, 14770310.
- histidine [cytosol] + Na+ [extracellular] + tyrosine [extracellular] => histidine [extracellular] + Na+ [cytosol] + tyrosine [cytosol]. HMR_5865, encoded by SLC7A6. PMID 14770309, 14770310.
- citrulline [cytosol] + Na+ [extracellular] + tyrosine [extracellular] => citrulline [extracellular] + Na+ [cytosol] + tyrosine [cytosol]. HMR_5866, encoded by SLC7A6. PMID 14770309, 14770310.
- lysine [cytosol] + Na+ [extracellular] + valine [extracellular] => lysine [extracellular] + Na+ [cytosol] + valine [cytosol]. HMR_5887, encoded by SLC7A6. PMID 14770309, 14770310.
- arginine [cytosol] + Na+ [extracellular] + valine [extracellular] => arginine [extracellular] + Na+ [cytosol] + valine [cytosol]. HMR_5888, encoded by SLC7A6. PMID 14770309, 14770310.
- Na+ [extracellular] + ornithine [cytosol] + valine [extracellular] => Na+ [cytosol] + ornithine [extracellular] + valine [cytosol]. HMR_5889, encoded by SLC7A6. PMID 14770309, 14770310.
- histidine [cytosol] + Na+ [extracellular] + valine [extracellular] => histidine [extracellular] + Na+ [cytosol] + valine [cytosol]. HMR_5890, encoded by SLC7A6. PMID 14770309, 14770310.
- citrulline [cytosol] + Na+ [extracellular] + valine [extracellular] => citrulline [extracellular] + Na+ [cytosol] + valine [cytosol]. HMR_5891, encoded by SLC7A6. PMID 14770309, 14770310.
- chloride [extracellular] + 2 Na+ [extracellular] + valine [extracellular] => chloride [cytosol] + 2 Na+ [cytosol] + valine [cytosol]. HMR_9598, encoded by SLC6A9 or SLC6A14.
- lysine [cytosol] + Na+ [extracellular] + phenylalanine [extracellular] => lysine [extracellular] + Na+ [cytosol] + phenylalanine [cytosol]. HMR_5857, encoded by SLC7A6. PMID 14770309, 14770310.
- arginine [cytosol] + Na+ [extracellular] + phenylalanine [extracellular] => arginine [extracellular] + Na+ [cytosol] + phenylalanine [cytosol]. HMR_5858, encoded by SLC7A6. PMID 14770309, 14770310.
- Na+ [extracellular] + ornithine [cytosol] + phenylalanine [extracellular] => Na+ [cytosol] + ornithine [extracellular] + phenylalanine [cytosol]. HMR_5859, encoded by SLC7A6. PMID 14770309, 14770310.
- histidine [cytosol] + Na+ [extracellular] + phenylalanine [extracellular] => histidine [extracellular] + Na+ [cytosol] + phenylalanine [cytosol]. HMR_5860, encoded by SLC7A6. PMID 14770309, 14770310.
- citrulline [cytosol] + Na+ [extracellular] + phenylalanine [extracellular] => citrulline [extracellular] + Na+ [cytosol] + phenylalanine [cytosol]. HMR_5861, encoded by SLC7A6. PMID 14770309, 14770310.
- arginine [cytosol] + H+ [extracellular] + phenylalanine [extracellular] => arginine [extracellular] + H+ [cytosol] + phenylalanine [cytosol]. Transport of Phenylalanine by Y+Lat1 Or Y+Lat2 with Symport of H, encoded by (SLC7A6 and SLC3A2) or (SLC7A7 and SLC3A2). PMID 11546643, 18195088.
- arginine [cytosol] + Na+ [extracellular] + serine [extracellular] => arginine [extracellular] + Na+ [cytosol] + serine [cytosol]. HMR_5843, encoded by SLC7A6. PMID 14770309, 14770310.
- Na+ [extracellular] + ornithine [cytosol] + serine [extracellular] => Na+ [cytosol] + ornithine [extracellular] + serine [cytosol]. HMR_5844, encoded by SLC7A6. PMID 14770309, 14770310.
- citrulline [cytosol] + Na+ [extracellular] + serine [extracellular] => citrulline [extracellular] + Na+ [cytosol] + serine [cytosol]. HMR_5846, encoded by SLC7A6. PMID 14770309, 14770310.
- H+ [extracellular] + serine [extracellular] => H+ [cytosol] + serine [cytosol]. HMR_6374, encoded by SLC36A1 or SLC36A4. PMID 12748860.
- Na+ [extracellular] + serine [extracellular] => Na+ [cytosol] + serine [cytosol]. HMR_6375, encoded by SLC38A1 or SLC38A2 or SLC38A4 or SLC6A14. PMID 12845534, 10823827, 11452978, 15632147.
- H+ [cytosol] + Na+ [extracellular] + serine [extracellular] => H+ [extracellular] + Na+ [cytosol] + serine [cytosol]. HMR_6381, encoded by SLC38A5 or SLC38A1 or SLC38A2 or SLC38A4 or SLC6A14. PMID 12845534.
- H+ [cytosol] + 2 Na+ [extracellular] + serine [extracellular] => H+ [extracellular] + 2 Na+ [cytosol] + serine [cytosol]. HMR_8735, encoded by SLC38A5.
- chloride [extracellular] + 2 Na+ [extracellular] + serine [extracellular] => chloride [cytosol] + 2 Na+ [cytosol] + serine [cytosol]. HMR_9600, encoded by SLC6A9 or SLC6A14.
- cysteine [extracellular] + histidine [cytosol] + Na+ [extracellular] => cysteine [cytosol] + histidine [extracellular] + Na+ [cytosol]. HMR_5870, encoded by SLC7A6. PMID 14770309, 14770310.
- asparagine [extracellular] + histidine [cytosol] + Na+ [extracellular] => asparagine [cytosol] + histidine [extracellular] + Na+ [cytosol]. HMR_5885, encoded by SLC7A6. PMID 14770309, 14770310.
- histidine [cytosol] + homoserine [extracellular] + Na+ [extracellular] => histidine [extracellular] + homoserine [cytosol] + Na+ [cytosol]. HMR_5900, encoded by SLC7A6. PMID 14770309, 14770310.
- histidine [cytosol] + isoleucine [extracellular] + Na+ [extracellular] => histidine [extracellular] + isoleucine [cytosol] + Na+ [cytosol]. HMR_5905, encoded by SLC7A6. PMID 14770309, 14770310.
- H+ [cytosol] + histidine [cytosol] + ornithine [mitochondria] => H+ [mitochondria] + histidine [mitochondria] + ornithine [cytosol]. HMR_6313, encoded by SLC25A15. PMID 14598172.
- histidine [mitochondria] + ornithine [cytosol] + H+ [inner mitochondria] => H+ [mitochondria] + histidine [cytosol] + ornithine [mitochondria]. HMR_6314, encoded by SLC25A15. PMID 14598172.
- H+ [cytosol] + ornithine [mitochondria] => H+ [mitochondria] + ornithine [cytosol]. HMR_5105, encoded by SLC25A15. PMID 14598172, 8132483.
- alanine [extracellular] + Na+ [extracellular] + ornithine [cytosol] => alanine [cytosol] + Na+ [cytosol] + ornithine [extracellular]. HMR_5834, encoded by SLC7A6. PMID 14770309, 14770310.
- glutamine [extracellular] + Na+ [extracellular] + ornithine [cytosol] => glutamine [cytosol] + Na+ [cytosol] + ornithine [extracellular]. HMR_5839, encoded by SLC7A6. PMID 14770309, 14770310.
- asparagine [extracellular] + Na+ [extracellular] + ornithine [cytosol] => asparagine [cytosol] + Na+ [cytosol] + ornithine [extracellular]. HMR_5884, encoded by SLC7A6. PMID 14770309, 14770310.
- homoserine [extracellular] + Na+ [extracellular] + ornithine [cytosol] => homoserine [cytosol] + Na+ [cytosol] + ornithine [extracellular]. HMR_5899, encoded by SLC7A6. PMID 14770309, 14770310.
- isoleucine [extracellular] + Na+ [extracellular] + ornithine [cytosol] => isoleucine [cytosol] + Na+ [cytosol] + ornithine [extracellular]. HMR_5904, encoded by SLC7A6. PMID 14770309, 14770310.
- lysine [mitochondria] + ornithine [cytosol] + H+ [inner mitochondria] => H+ [mitochondria] + lysine [cytosol] + ornithine [mitochondria]. HMR_6301, encoded by SLC25A15. PMID 14598172.
- homoserine [extracellular] + lysine [cytosol] + Na+ [extracellular] => homoserine [cytosol] + lysine [extracellular] + Na+ [cytosol]. HMR_5897, encoded by SLC7A6. PMID 14770309, 14770310.
- lysine [cytosol] + ornithine [mitochondria] + H+ [inner mitochondria] => H+ [mitochondria] + lysine [mitochondria] + ornithine [cytosol]. HMR_6302, encoded by SLC25A15. PMID 14598172.
- H+ [cytosol] + lysine [mitochondria] => H+ [mitochondria] + lysine [cytosol]. HMR_6321, encoded by SLC25A15. PMID 14598172, 8132483.
- arginine [mitochondria] + ornithine [cytosol] + H+ [inner mitochondria] => arginine [cytosol] + H+ [mitochondria] + ornithine [mitochondria]. HMR_6307, encoded by SLC25A15. PMID 14598172.
- arginine [cytosol] + asparagine [extracellular] + Na+ [extracellular] => arginine [extracellular] + asparagine [cytosol] + Na+ [cytosol]. HMR_5883, encoded by SLC7A6. PMID 14770309, 14770310.
- arginine [cytosol] + homoserine [extracellular] + Na+ [extracellular] => arginine [extracellular] + homoserine [cytosol] + Na+ [cytosol]. HMR_5898, encoded by SLC7A6. PMID 14770309, 14770310.
- arginine [cytosol] + isoleucine [extracellular] + Na+ [extracellular] => arginine [extracellular] + isoleucine [cytosol] + Na+ [cytosol]. HMR_5903, encoded by SLC7A6. PMID 14770309, 14770310.
- arginine [cytosol] + ornithine [mitochondria] + H+ [inner mitochondria] => arginine [mitochondria] + H+ [mitochondria] + ornithine [cytosol]. HMR_6308, encoded by SLC25A15. PMID 14598172.
- arginine [mitochondria] + H+ [cytosol] => arginine [cytosol] + H+ [mitochondria]. HMR_6324, encoded by SLC25A15. PMID 14598172, 8132483.
- arginine [cytosol] + H+ [inner mitochondria] => arginine [mitochondria] + H+ [mitochondria]. HMR_6323, encoded by SLC25A15. PMID 14598172, 18406340.
- arginine [cytosol] + H+ [mitochondria] <=> arginine [mitochondria] + H+ [cytosol]. Arginine Mitochondrial Transport via Ornithine Carrier (EC 4.3.2.1), encoded by SLC25A15. PMID 14598172.
- alanine [extracellular] + arginine [cytosol] + H+ [extracellular] => alanine [cytosol] + arginine [extracellular] + H+ [cytosol]. Transport of Alanine by Y+Lat1 Or Y+Lat2 with Symporter of H, encoded by (SLC7A6 and SLC3A2) or (SLC7A7 and SLC3A2). PMID 11546643, 18195088.
- arginine [cytosol] + glutamine [extracellular] + H+ [extracellular] => arginine [extracellular] + glutamine [cytosol] + H+ [cytosol]. Transport of Glutamine by Y+Lat1 Or Y+Lat2 with Symporter of H, encoded by (SLC7A6 and SLC3A2) or (SLC7A7 and SLC3A2). PMID 11546643, 18195088.
- arginine [cytosol] + H+ [extracellular] + leucine [extracellular] => arginine [extracellular] + H+ [cytosol] + leucine [cytosol]. Transport of Leucine by Y+Lat1 Or Y+Lat2 with Symporter of H, encoded by (SLC7A6 and SLC3A2) or (SLC7A7 and SLC3A2). PMID 11546643, 18195088.
- citrulline [mitochondria] + ornithine [cytosol] + H+ [inner mitochondria] => citrulline [cytosol] + H+ [mitochondria] + ornithine [mitochondria]. HMR_6317, encoded by SLC25A15. PMID 14598172.
- citrulline [cytosol] + glycine [extracellular] + Na+ [extracellular] => citrulline [extracellular] + glycine [cytosol] + Na+ [cytosol]. HMR_5831, encoded by SLC7A6. PMID 14770309, 14770310.
- alanine [extracellular] + citrulline [cytosol] + Na+ [extracellular] => alanine [cytosol] + citrulline [extracellular] + Na+ [cytosol]. HMR_5836, encoded by SLC7A6. PMID 14770309, 14770310.
- citrulline [cytosol] + glutamine [extracellular] + Na+ [extracellular] => citrulline [extracellular] + glutamine [cytosol] + Na+ [cytosol]. HMR_5841, encoded by SLC7A6. PMID 14770309, 14770310.
- citrulline [cytosol] + cysteine [extracellular] + Na+ [extracellular] => citrulline [extracellular] + cysteine [cytosol] + Na+ [cytosol]. HMR_5871, encoded by SLC7A6. PMID 14770309, 14770310.
- citrulline [cytosol] + leucine [extracellular] + Na+ [extracellular] => citrulline [extracellular] + leucine [cytosol] + Na+ [cytosol]. HMR_5876, encoded by SLC7A6. PMID 14770309, 14770310.
- asparagine [extracellular] + citrulline [cytosol] + Na+ [extracellular] => asparagine [cytosol] + citrulline [extracellular] + Na+ [cytosol]. HMR_5886, encoded by SLC7A6. PMID 14770309, 14770310.
- citrulline [cytosol] + homoserine [extracellular] + Na+ [extracellular] => citrulline [extracellular] + homoserine [cytosol] + Na+ [cytosol]. HMR_5901, encoded by SLC7A6. PMID 14770309, 14770310.
- citrulline [cytosol] + isoleucine [extracellular] + Na+ [extracellular] => citrulline [extracellular] + isoleucine [cytosol] + Na+ [cytosol]. HMR_5906, encoded by SLC7A6. PMID 14770309, 14770310.
- citrulline [cytosol] + H+ [cytosol] + ornithine [mitochondria] => citrulline [mitochondria] + H+ [mitochondria] + ornithine [cytosol]. HMR_6318, encoded by SLC25A15. PMID 14598172.
- citrulline [mitochondria] + H+ [inner mitochondria] => citrulline [cytosol] + H+ [mitochondria]. HMR_6327, encoded by SLC25A15. PMID 14598172, 8132483.
- citrulline [mitochondria] <=> citrulline [cytosol]. Citrulline Mitochondrial Transport via Proton Antiport (EC 3.2.1.14), encoded by SLC25A15. PMID 14598172.
- chloride [extracellular] + leucine [extracellular] + 2 Na+ [extracellular] => chloride [cytosol] + leucine [cytosol] + 2 Na+ [cytosol]. HMR_9595, encoded by SLC6A9 or SLC6A14.
- chloride [extracellular] + isoleucine [extracellular] + 2 Na+ [extracellular] => chloride [cytosol] + isoleucine [cytosol] + 2 Na+ [cytosol]. HMR_9594, encoded by SLC6A9 or SLC6A14.
- homoserine [extracellular] + Na+ [extracellular] => homoserine [cytosol] + Na+ [cytosol]. HMR_6379, encoded by SLC7A2 or SLC7A1. PMID 12845534, 10823827, 11452978, 15632147.
- H+ [cytosol] + homoserine [extracellular] + Na+ [extracellular] => H+ [extracellular] + homoserine [cytosol] + Na+ [cytosol]. HMR_6383, encoded by SLC7A2 or SLC7A1. PMID 12845534.
- glutamine [extracellular] + H+ [cytosol] + Na+ [extracellular] => glutamine [cytosol] + H+ [extracellular] + Na+ [cytosol]. HMR_6380, encoded by SLC38A5 or SLC38A1 or SLC38A2 or SLC38A4 or SLC6A14. PMID 12845534.
- sarcosine [cytosol] <=> sarcosine [peroxisome]. HMR_3850, no gene assigned.
- glycine [extracellular] + H+ [extracellular] => glycine [cytosol] + H+ [cytosol]. HMR_6371, encoded by SLC36A1 or SLC36A4. PMID 12748860.
- glycine [extracellular] + H+ [cytosol] + Na+ [extracellular] => glycine [cytosol] + H+ [extracellular] + Na+ [cytosol]. HMR_9606, encoded by SLC38A5.
- chloride [extracellular] + glycine [extracellular] + Na+ [extracellular] => chloride [cytosol] + glycine [cytosol] + Na+ [cytosol]. HMR_9616, encoded by SLC6A9.
- cysteine [extracellular] + Na+ [extracellular] => cysteine [cytosol] + Na+ [cytosol]. HMR_6377, encoded by SLC1A5 or SLC1A4 or SLC38A4 or SLC6A14. PMID 12845534, 10823827, 11452978, 15632147.
- chloride [extracellular] + cysteine [extracellular] + 2 Na+ [extracellular] => chloride [cytosol] + cysteine [cytosol] + 2 Na+ [cytosol]. HMR_9599, encoded by SLC6A9 or SLC6A14.
- asparagine [extracellular] + H+ [cytosol] + Na+ [extracellular] => asparagine [cytosol] + H+ [extracellular] + Na+ [cytosol]. HMR_6382, encoded by SLC38A5 or SLC38A1 or SLC38A2 or SLC38A4 or SLC6A14. PMID 12845534.
- alanine [extracellular] + H+ [extracellular] => alanine [cytosol] + H+ [cytosol]. HMR_6372, encoded by SLC36A1 or SLC36A4. PMID 12748860.
- alanine [extracellular] + chloride [extracellular] + 2 Na+ [extracellular] => alanine [cytosol] + chloride [cytosol] + 2 Na+ [cytosol]. HMR_9591, encoded by SLC6A9 or SLC6A14.
- alanine [extracellular] + H+ [cytosol] + Na+ [extracellular] => alanine [cytosol] + H+ [extracellular] + Na+ [cytosol]. HMR 9605, encoded by SLC38A5.
- alanine [extracellular] + Na+ [extracellular] + trans-4-hydroxy-L-proline [cytosol] => alanine [cytosol] + Na+ [cytosol] + trans-4-hydroxy-L-proline [extracellular]. Transport of Hydroxy-Proline, encoded by SLC1A4. PMID 14502423, 17475673.
- chloride [extracellular] + HCO3- [cytosol] => chloride [cytosol] + HCO3- [extracellular]. HMR_6525, encoded by CELSR3 or SLC4A3 or SLC4A2.
- 2 chloride [extracellular] + Na+ [extracellular] + NH4+ [extracellular] => 2 chloride [cytosol] + Na+ [cytosol] + NH4+ [cytosol]. HMR_6526, encoded by SLC12A2.
- chloride [extracellular] + NH4+ [extracellular] => chloride [cytosol] + NH4+ [cytosol]. HMR_6527, encoded by SLC12A7 or SLC12A4 or SLC12A6.
- 2 chloride [extracellular] + oxalate [cytosol] => 2 chloride [cytosol] + oxalate [extracellular]. HMR_6531, encoded by SLC26A6.
- 2 HCO3- [cytosol] + oxalate [extracellular] => 2 HCO3- [extracellular] + oxalate [cytosol]. HMR_7902, encoded by SLC26A1 or SLC26A2.
- oxalate [cytosol] + 2 sulfate [extracellular] => oxalate [extracellular] + 2 sulfate [cytosol]. HMR_8736, encoded by SLC26A6.
- succinate [cytosol] + sulfate [mitochondria] <=> succinate [mitochondria] + sulfate [cytosol]. HMR_4863, encoded by SLC25A10. PMID 14598172, 10585886, 4424886, 4441366, 5099217, 8329439.
- AKG [cytosol] + succinate [mitochondria] <=> AKG [mitochondria] + succinate [cytosol]. HMR_4851, encoded by SLC25A10. PMID 14598172, 17173541, 18406340, 10585886, 4424886, 4441366, 5099217, 8329439.
- AKG [cytosol] + malate [mitochondria] <=> AKG [mitochondria] + malate [cytosol]. HMR_4852, encoded by SLC25A11. PMID 14598172, 17173541, 18406340, 10585886, 4424886, 4441366, 5099217, 8329439.
- AKG [mitochondria] + citrate [cytosol] + H+ [cytosol] => AKG [cytosol] + citrate [mitochondria] + H+ [mitochondria]. HMR_6286, encoded by SLC25A1. PMID 14598172.
- AKG [cytosol] + pyruvate [extracellular] <=> AKG [extracellular] + pyruvate [cytosol]. HMR_6014, encoded by SLC16A7 or SLC16A3 or SLC16A1 or SLC16A4 or SLC16A5. PMID 12739169.
- AKG [extracellular] + Na+ [extracellular] => AKG [cytosol] + Na+ [cytosol]. HMR_4933, encoded by SLC25A19. PMID 11287335, 11327718.
- acetate [extracellular] + AKG [cytosol] <=> acetate [cytosol] + AKG [extracellular]. HMR_6022, encoded by SLC16A7 or SLC16A3 or SLC16A1 or SLC16A4 or SLC16A5. PMID 12739169.
- acetate [cytosol] + acetoacetate [extracellular] <=> acetate [extracellular] + acetoacetate [cytosol]. HMR_6001, encoded by SLC16A7 or SLC16A3 or SLC16A1 or SLC16A4 or SLC16A5. PMID 12739169.
- acetate [extracellular] + H+ [extracellular] => acetate [cytosol] + H+ [cytosol]. HMR_4935, encoded by SLC16A7 or SLC16A3 or SLC16A1 or SLC16A4 or SLC16A5. PMID 12107270, 12739169, 12829793, 17173541, 17245649, 18305372, 18375207, 8476015, 8557697, 9651205, 9786900.
- 2-hydroxybutyrate [cytosol] + acetate [extracellular] <=> 2-hydroxybutyrate [extracellular] + acetate [cytosol]. HMR_6008, encoded by SLC16A7 or SLC16A3 or SLC16A1 or SLC16A4 or SLC16A5. PMID 12739169.
- 2-hydroxybutyrate [cytosol] + acetoacetate [extracellular] <=> 2-hydroxybutyrate [extracellular] + acetoacetate [cytosol]. HMR_6006, encoded by SLC16A7 or SLC16A3 or SLC16A1 or SLC16A4 or SLC16A5. PMID 12739169.
- 2-hydroxybutyrate [cytosol] + pyruvate [extracellular] <=> 2-hydroxybutyrate [extracellular] + pyruvate [cytosol]. HMR_6007, encoded by SLC16A7 or SLC16A3 or SLC16A1 or SLC16A4 or SLC16A5. PMID 12739169.
- 2-hydroxybutyrate [cytosol] + formate [extracellular] <=> 2-hydroxybutyrate [extracellular] + formate [cytosol]. HMR_6009, encoded by SLC16A7 or SLC16A3 or SLC16A1 or SLC16A4 or SLC16A5. PMID 12739169.
- 2-hydroxybutyrate [cytosol] + propanoate [extracellular] <=> 2-hydroxybutyrate [extracellular] + propanoate [cytosol]. HMR_6010, encoded by SLC16A7 or SLC16A3 or SLC16A1 or SLC16A4 or SLC16A5. PMID 12739169.
- 2-hydroxybutyrate [cytosol] + L-lactate [extracellular] <=> 2-hydroxybutyrate [extracellular] + L-lactate [cytosol]. HMR_6011, encoded by SLC16A7 or SLC16A3 or SLC16A1 or SLC16A4 or SLC16A5. PMID 12739169.
- 2-hydroxybutyrate [cytosol] + butyrate [extracellular] <=> 2-hydroxybutyrate [extracellular] + butyrate [cytosol]. HMR_6012, encoded by SLC16A7 or SLC16A3 or SLC16A1 or SLC16A4 or SLC16A5. PMID 12739169.
- 2-hydroxybutyrate [cytosol] + retinoate [extracellular] <=> 2-hydroxybutyrate [extracellular] + retinoate [cytosol]. HMR_6013, encoded by SLC16A7 or SLC16A3 or SLC16A1 or SLC16A4 or SLC16A5. PMID 12739169.
- 2-hydroxybutyrate [cytosol] + AKG [extracellular] <=> 2-hydroxybutyrate [extracellular] + AKG [cytosol]. HMR_6030, encoded by SLC16A7 or SLC16A3 or SLC16A1 or SLC16A4 or SLC16A5. PMID 12739169.
- (R)-3-hydroxybutanoate [cytosol] + 2-hydroxybutyrate [extracellular] <=> (R)-3-hydroxybutanoate [extracellular] + 2-hydroxybutyrate [cytosol]. HMR_6054, encoded by SLC16A7 or SLC16A3 or SLC16A1 or SLC16A4 or SLC16A5. PMID 12739169.
- (R)-3-hydroxybutanoate [extracellular] + H+ [extracellular] => (R)-3-hydroxybutanoate [cytosol] + H+ [cytosol]. HMR_5018, encoded by SLC16A7 or SLC16A3 or SLC16A1 or SLC16A4 or SLC16A5. PMID 12739169, 18305372.
- (R)-3-hydroxybutanoate [cytosol] + pyruvate [extracellular] <=> (R)-3-hydroxybutanoate [extracellular] + pyruvate [cytosol]. HMR_6021, encoded by SLC16A7 or SLC16A3 or SLC16A1 or SLC16A4 or SLC16A5. PMID 12739169.
- (R)-3-hydroxybutanoate [cytosol] + AKG [extracellular] <=> (R)-3-hydroxybutanoate [extracellular] + AKG [cytosol]. HMR_6029, encoded by SLC16A7 or SLC16A3 or SLC16A1 or SLC16A4 or SLC16A5. PMID 12739169.
- (R)-3-hydroxybutanoate [cytosol] + acetate [extracellular] <=> (R)-3-hydroxybutanoate [extracellular] + acetate [cytosol]. HMR_6036, encoded by SLC16A7 or SLC16A3 or SLC16A1 or SLC16A4 or SLC16A5. PMID 12739169.
- (R)-3-hydroxybutanoate [cytosol] + formate [extracellular] <=> (R)-3-hydroxybutanoate [extracellular] + formate [cytosol]. HMR_6041, encoded by SLC16A7 or SLC16A3 or SLC16A1 or SLC16A4 or SLC16A5. PMID 12739169.
- (R)-3-hydroxybutanoate [cytosol] + propanoate [extracellular] <=> (R)-3-hydroxybutanoate [extracellular] + propanoate [cytosol]. HMR_6045, encoded by SLC16A7 or SLC16A3 or SLC16A1 or SLC16A4 or SLC16A5. PMID 12739169.
- (R)-3-hydroxybutanoate [cytosol] + acetoacetate [extracellular] <=> (R)-3-hydroxybutanoate [extracellular] + acetoacetate [cytosol]. HMR_6047, encoded by SLC16A7 or SLC16A3 or SLC16A1 or SLC16A4 or SLC16A5. PMID 12739169.
- (R)-3-hydroxybutanoate [cytosol] + L-lactate [extracellular] <=> (R)-3-hydroxybutanoate [extracellular] + L-lactate [cytosol]. HMR_6050, encoded by SLC16A7 or SLC16A3 or SLC16A1 or SLC16A4 or SLC16A5. PMID 12739169.
- (R)-3-hydroxybutanoate [cytosol] + butyrate [extracellular] <=> (R)-3-hydroxybutanoate [extracellular] + butyrate [cytosol]. HMR_6052, encoded by SLC16A7 or SLC16A3 or SLC16A1 or SLC16A4 or SLC16A5. PMID 12739169.
- (R)-3-hydroxybutanoate [cytosol] + retinoate [extracellular] <=> (R)-3-hydroxybutanoate [extracellular] + retinoate [cytosol]. HMR_6053, encoded by SLC16A7 or SLC16A3 or SLC16A1 or SLC16A4 or SLC16A5. PMID 12739169.
- acetoacetate [cytosol] + retinoate [extracellular] <=> acetoacetate [extracellular] + retinoate [cytosol]. HMR_6005, encoded by SLC16A7 or SLC16A3 or SLC16A1 or SLC16A4 or SLC16A5. PMID 12739169.
- acetoacetate [extracellular] + H+ [extracellular] => acetoacetate [cytosol] + H+ [cytosol]. HMR_4976, encoded by SLC16A7 or SLC16A3 or SLC16A1 or SLC16A4 or SLC16A5. PMID 12107270, 12739169, 12829793, 17173541, 17245649, 18305372, 18375207, 8476015, 8557697, 9786900.
- acetoacetate [cytosol] + pyruvate [extracellular] <=> acetoacetate [extracellular] + pyruvate [cytosol]. HMR_6000, encoded by SLC16A7 or SLC16A3 or SLC16A1 or SLC16A4 or SLC16A5. PMID 12739169.
- acetoacetate [cytosol] + formate [extracellular] <=> acetoacetate [extracellular] + formate [cytosol]. HMR_6002, encoded by SLC16A7 or SLC16A3 or SLC16A1 or SLC16A4 or SLC16A5. PMID 12739169.
- acetoacetate [cytosol] + propanoate [extracellular] <=> acetoacetate [extracellular] + propanoate [cytosol]. HMR_6003, encoded by SLC16A7 or SLC16A3 or SLC16A1 or SLC16A4 or SLC16A5. PMID 12739169.
- acetoacetate [extracellular] + L-lactate [cytosol] <=> acetoacetate [cytosol] + L-lactate [extracellular]. HMR_6004, encoded by SLC16A7 or SLC16A3 or SLC16A1 or SLC16A4 or SLC16A5. PMID 12739169.
- acetoacetate [extracellular] + AKG [cytosol] <=> acetoacetate [cytosol] + AKG [extracellular]. HMR_6025, encoded by SLC16A7 or SLC16A3 or SLC16A1 or SLC16A4 or SLC16A5. PMID 12739169.
- acetoacetate [cytosol] + butyrate [extracellular] <=> acetoacetate [extracellular] + butyrate [cytosol]. HMR_6046, encoded by SLC16A7 or SLC16A3 or SLC16A1 or SLC16A4 or SLC16A5. PMID 12739169.
- butyrate [extracellular] <=> butyrate [cytosol]. HMR_0155, encoded by FABP3 or SLC27A1 or CD36 or SLC27A3 or FABP5 or SLC27A4 or FABP6.
- butyrate [cytosol] + pyruvate [extracellular] <=> butyrate [extracellular] + pyruvate [cytosol]. HMR_6019, encoded by SLC16A7 or SLC16A3 or SLC16A1 or SLC16A4 or SLC16A5. PMID 12739169.
- AKG [cytosol] + butyrate [extracellular] <=> AKG [extracellular] + butyrate [cytosol]. HMR_6027, encoded by SLC16A7 or SLC16A3 or SLC16A1 or SLC16A4 or SLC16A5. PMID 12739169.
- AKG [extracellular] + 3 Na+ [extracellular] => AKG [cytosol] + 3 Na+ [cytosol]. HMR_5992, encoded by SLC13A3. PMID 12739168, 12915942.
- AKG [cytosol] + formate [extracellular] <=> AKG [extracellular] + formate [cytosol]. HMR_6023, encoded by SLC16A7 or SLC16A3 or SLC16A1 or SLC16A4 or SLC16A5. PMID 12739169.
- AKG [cytosol] + propanoate [extracellular] <=> AKG [extracellular] + propanoate [cytosol]. HMR_6024, encoded by SLC16A7 or SLC16A3 or SLC16A1 or SLC16A4 or SLC16A5. PMID 12739169.
- AKG [cytosol] + L-lactate [extracellular] <=> AKG [extracellular] + L-lactate [cytosol]. HMR_6026, encoded by SLC16A7 or SLC16A3 or SLC16A1 or SLC16A4 or SLC16A5. PMID 12739169.
- AKG [cytosol] + retinoate [extracellular] <=> AKG [extracellular] + retinoate [cytosol]. HMR_6028, encoded by SLC16A7 or SLC16A3 or SLC16A1 or SLC16A4 or SLC16A5. PMID 12739169.
- pyruvate [cytosol] + retinoate [extracellular] <=> pyruvate [extracellular] + retinoate [cytosol]. HMR_6020, encoded by SLC16A7 or SLC16A3 or SLC16A1 or SLC16A4 or SLC16A5. PMID 12739169.
- H+ [extracellular] + pyruvate [extracellular] => H+ [cytosol] + pyruvate [cytosol]. HMR_4928, encoded by SLC16A7 or SLC16A3 or SLC16A1 or SLC16A4 or SLC16A5. PMID 12739169, 18305372.
- acetate [cytosol] + pyruvate [extracellular] <=> acetate [extracellular] + pyruvate [cytosol]. HMR_6015, encoded by SLC16A7 or SLC16A3 or SLC16A1 or SLC16A4 or SLC16A5. PMID 12739169.
- acetate [cytosol] + formate [extracellular] <=> acetate [extracellular] + formate [cytosol]. HMR_6031, encoded by SLC16A7 or SLC16A3 or SLC16A1 or SLC16A4 or SLC16A5. PMID 12739169.
- acetate [cytosol] + propanoate [extracellular] <=> acetate [extracellular] + propanoate [cytosol]. HMR_6032, encoded by SLC16A7 or SLC16A3 or SLC16A1 or SLC16A4 or SLC16A5. PMID 12739169.
- acetate [extracellular] + L-lactate [cytosol] <=> acetate [cytosol] + L-lactate [extracellular]. HMR_6033, encoded by SLC16A7 or SLC16A3 or SLC16A1 or SLC16A4 or SLC16A5. PMID 12739169.
- acetate [cytosol] + butyrate [extracellular] <=> acetate [extracellular] + butyrate [cytosol]. HMR_6034, encoded by SLC16A7 or SLC16A3 or SLC16A1 or SLC16A4 or SLC16A5. PMID 12739169.
- acetate [cytosol] + retinoate [extracellular] <=> acetate [extracellular] + retinoate [cytosol]. HMR_6035, encoded by SLC16A7 or SLC16A3 or SLC16A1 or SLC16A4 or SLC16A5. PMID 12739169.
- formate [cytosol] + retinoate [extracellular] <=> formate [extracellular] + retinoate [cytosol]. HMR_6040, encoded by SLC16A7 or SLC16A3 or SLC16A1 or SLC16A4 or SLC16A5. PMID 12739169.
- formate [cytosol] + pyruvate [extracellular] <=> formate [extracellular] + pyruvate [cytosol]. HMR_6016, encoded by SLC16A7 or SLC16A3 or SLC16A1 or SLC16A4 or SLC16A5. PMID 12739169.

Subsystem: Transport reactions